model (LoLab-MSM/anrm): Reactions with no subsystem (part 1 of 21)
Organism: an organism or community that the file does not name
1654 reactions.

1. r0
   TNFa(brec=None) + TNFR1(blig=None, bDD=None) <=> TNFR1(blig=1, bDD=None) ._br_TNFa(brec=1)  (default)

2. r10
   TRADD(bDD1=None, bDD2=None) + TNFR1(blig=1, bDD=None) ._br_TNFa(brec=1) <=> TNFR1(blig=2, bDD=1) ._br_TNFa(brec=2) ._br_TRADD(bDD1=1, bDD2=None)  (default)

3. r15
   TNFa(brec=None) + TNFR1(blig=None, bDD=1) ._br_TRADD(bDD1=1, bDD2=None) <=> TNFR1(blig=2, bDD=1) ._br_TNFa(brec=2) ._br_TRADD(bDD1=1, bDD2=None)  (default)

4. r16
   RIP1(bDD=None, btraf=None, bRHIM=None, bMLKL=None, state='unmod') + TNFR1(blig=2, bDD=1) ._br_TNFa(brec=2) ._br_TRADD(bDD1=1, bDD2=None) <=> RIP1(bDD=1, btraf=None, bRHIM=None, bMLKL=None, state='unmod') ._br_TNFR1(blig=3, bDD=2) ._br_TNFa(brec=3) ._br_TRADD(bDD1=2, bDD2=1)  (default)

5. r24
   TNFa(brec=None) + RIP1(bDD=1, btraf=None, bRHIM=None, bMLKL=None, state='unmod') ._br_TNFR1(blig=None, bDD=2) ._br_TRADD(bDD1=2, bDD2=1) <=> RIP1(bDD=1, btraf=None, bRHIM=None, bMLKL=None, state='unmod') ._br_TNFR1(blig=3, bDD=2) ._br_TNFa(brec=3) ._br_TRADD(bDD1=2, bDD2=1)  (default)

6. r26
   TRAF(brip=None, bciap=None, zfinger=None) + RIP1(bDD=1, btraf=None, bRHIM=None, bMLKL=None, state='unmod') ._br_TNFR1(blig=3, bDD=2) ._br_TNFa(brec=3) ._br_TRADD(bDD1=2, bDD2=1) <=> RIP1(bDD=1, btraf=2, bRHIM=None, bMLKL=None, state='unmod') ._br_TNFR1(blig=4, bDD=3) ._br_TNFa(brec=4) ._br_TRADD(bDD1=3, bDD2=1) ._br_TRAF(brip=2, bciap=None, zfinger=None)  (default)

7. r35
   TNFa(brec=None) + RIP1(bDD=1, btraf=2, bRHIM=None, bMLKL=None, state='unmod') ._br_TNFR1(blig=None, bDD=3) ._br_TRADD(bDD1=3, bDD2=1) ._br_TRAF(brip=2, bciap=None, zfinger=None) <=> RIP1(bDD=1, btraf=2, bRHIM=None, bMLKL=None, state='unmod') ._br_TNFR1(blig=4, bDD=3) ._br_TNFa(brec=4) ._br_TRADD(bDD1=3, bDD2=1) ._br_TRAF(brip=2, bciap=None, zfinger=None)  (default)

8. r49
   cIAP(btraf=None) + RIP1(bDD=1, btraf=2, bRHIM=None, bMLKL=None, state='unmod') ._br_TNFR1(blig=4, bDD=3) ._br_TNFa(brec=4) ._br_TRADD(bDD1=3, bDD2=1) ._br_TRAF(brip=2, bciap=None, zfinger=None) <=> RIP1(bDD=1, btraf=2, bRHIM=None, bMLKL=None, state='unmod') ._br_TNFR1(blig=4, bDD=3) ._br_TNFa(brec=4) ._br_TRADD(bDD1=3, bDD2=1) ._br_TRAF(brip=2, bciap=5, zfinger=None) ._br_cIAP(btraf=5)  (default)

9. r27
   TRAF(brip=None, bciap=1, zfinger=None) ._br_cIAP(btraf=1) + RIP1(bDD=1, btraf=None, bRHIM=None, bMLKL=None, state='unmod') ._br_TNFR1(blig=3, bDD=2) ._br_TNFa(brec=3) ._br_TRADD(bDD1=2, bDD2=1) <=> RIP1(bDD=1, btraf=2, bRHIM=None, bMLKL=None, state='unmod') ._br_TNFR1(blig=4, bDD=3) ._br_TNFa(brec=4) ._br_TRADD(bDD1=3, bDD2=1) ._br_TRAF(brip=2, bciap=5, zfinger=None) ._br_cIAP(btraf=5)  (default)

10. r36
   TNFa(brec=None) + RIP1(bDD=1, btraf=2, bRHIM=None, bMLKL=None, state='unmod') ._br_TNFR1(blig=None, bDD=3) ._br_TRADD(bDD1=3, bDD2=1) ._br_TRAF(brip=2, bciap=4, zfinger=None) ._br_cIAP(btraf=4) <=> RIP1(bDD=1, btraf=2, bRHIM=None, bMLKL=None, state='unmod') ._br_TNFR1(blig=4, bDD=3) ._br_TNFa(brec=4) ._br_TRADD(bDD1=3, bDD2=1) ._br_TRAF(brip=2, bciap=5, zfinger=None) ._br_cIAP(btraf=5)  (default)

11. r52
   CYLD(btraf=None, state='U') + RIP1(bDD=1, btraf=2, bRHIM=None, bMLKL=None, state='unmod') ._br_TNFR1(blig=4, bDD=3) ._br_TNFa(brec=4) ._br_TRADD(bDD1=3, bDD2=1) ._br_TRAF(brip=2, bciap=5, zfinger=None) ._br_cIAP(btraf=5) <=> CYLD(btraf=1, state='U') ._br_RIP1(bDD=2, btraf=3, bRHIM=None, bMLKL=None, state='unmod') ._br_TNFR1(blig=5, bDD=4) ._br_TNFa(brec=5) ._br_TRADD(bDD1=4, bDD2=2) ._br_TRAF(brip=3, bciap=6, zfinger=1) ._br_cIAP(btraf=6)  (default)

12. r29
   CYLD(btraf=1, state='U') ._br_TRAF(brip=None, bciap=2, zfinger=1) ._br_cIAP(btraf=2) + RIP1(bDD=1, btraf=None, bRHIM=None, bMLKL=None, state='unmod') ._br_TNFR1(blig=3, bDD=2) ._br_TNFa(brec=3) ._br_TRADD(bDD1=2, bDD2=1) <=> CYLD(btraf=1, state='U') ._br_RIP1(bDD=2, btraf=3, bRHIM=None, bMLKL=None, state='unmod') ._br_TNFR1(blig=5, bDD=4) ._br_TNFa(brec=5) ._br_TRADD(bDD1=4, bDD2=2) ._br_TRAF(brip=3, bciap=6, zfinger=1) ._br_cIAP(btraf=6)  (default)

13. r38
   TNFa(brec=None) + CYLD(btraf=1, state='U') ._br_RIP1(bDD=2, btraf=3, bRHIM=None, bMLKL=None, state='unmod') ._br_TNFR1(blig=None, bDD=4) ._br_TRADD(bDD1=4, bDD2=2) ._br_TRAF(brip=3, bciap=5, zfinger=1) ._br_cIAP(btraf=5) <=> CYLD(btraf=1, state='U') ._br_RIP1(bDD=2, btraf=3, bRHIM=None, bMLKL=None, state='unmod') ._br_TNFR1(blig=5, bDD=4) ._br_TNFa(brec=5) ._br_TRADD(bDD1=4, bDD2=2) ._br_TRAF(brip=3, bciap=6, zfinger=1) ._br_cIAP(btraf=6)  (default)

14. r50
   cIAP(btraf=None) + CYLD(btraf=1, state='U') ._br_RIP1(bDD=2, btraf=3, bRHIM=None, bMLKL=None, state='unmod') ._br_TNFR1(blig=5, bDD=4) ._br_TNFa(brec=5) ._br_TRADD(bDD1=4, bDD2=2) ._br_TRAF(brip=3, bciap=None, zfinger=1) <=> CYLD(btraf=1, state='U') ._br_RIP1(bDD=2, btraf=3, bRHIM=None, bMLKL=None, state='unmod') ._br_TNFR1(blig=5, bDD=4) ._br_TNFa(brec=5) ._br_TRADD(bDD1=4, bDD2=2) ._br_TRAF(brip=3, bciap=6, zfinger=1) ._br_cIAP(btraf=6)  (default)

15. r54
   CYLD(btraf=1, state='U') ._br_RIP1(bDD=2, btraf=3, bRHIM=None, bMLKL=None, state='unmod') ._br_TNFR1(blig=5, bDD=4) ._br_TNFa(brec=5) ._br_TRADD(bDD1=4, bDD2=2) ._br_TRAF(brip=3, bciap=6, zfinger=1) ._br_cIAP(btraf=6) => CYLD(btraf=1, state='U') ._br_RIP1(bDD=2, btraf=3, bRHIM=None, bMLKL=None, state='ub') ._br_TNFR1(blig=5, bDD=4) ._br_TNFa(brec=5) ._br_TRADD(bDD1=4, bDD2=2) ._br_TRAF(brip=3, bciap=6, zfinger=1) ._br_cIAP(btraf=6)  (default)

16. r92
   TNFa(brec=None) + CYLD(btraf=1, state='U') ._br_RIP1(bDD=2, btraf=3, bRHIM=None, bMLKL=None, state='ub') ._br_TNFR1(blig=None, bDD=4) ._br_TRADD(bDD1=4, bDD2=2) ._br_TRAF(brip=3, bciap=5, zfinger=1) ._br_cIAP(btraf=5) <=> CYLD(btraf=1, state='U') ._br_RIP1(bDD=2, btraf=3, bRHIM=None, bMLKL=None, state='ub') ._br_TNFR1(blig=5, bDD=4) ._br_TNFa(brec=5) ._br_TRADD(bDD1=4, bDD2=2) ._br_TRAF(brip=3, bciap=6, zfinger=1) ._br_cIAP(btraf=6)  (default)

17. r108
   cIAP(btraf=None) + CYLD(btraf=1, state='U') ._br_RIP1(bDD=2, btraf=3, bRHIM=None, bMLKL=None, state='ub') ._br_TNFR1(blig=5, bDD=4) ._br_TNFa(brec=5) ._br_TRADD(bDD1=4, bDD2=2) ._br_TRAF(brip=3, bciap=None, zfinger=1) <=> CYLD(btraf=1, state='U') ._br_RIP1(bDD=2, btraf=3, bRHIM=None, bMLKL=None, state='ub') ._br_TNFR1(blig=5, bDD=4) ._br_TNFa(brec=5) ._br_TRADD(bDD1=4, bDD2=2) ._br_TRAF(brip=3, bciap=6, zfinger=1) ._br_cIAP(btraf=6)  (default)

18. r115
   CYLD(btraf=None, state='U') + RIP1(bDD=1, btraf=2, bRHIM=None, bMLKL=None, state='ub') ._br_TNFR1(blig=4, bDD=3) ._br_TNFa(brec=4) ._br_TRADD(bDD1=3, bDD2=1) ._br_TRAF(brip=2, bciap=5, zfinger=None) ._br_cIAP(btraf=5) <=> CYLD(btraf=1, state='U') ._br_RIP1(bDD=2, btraf=3, bRHIM=None, bMLKL=None, state='ub') ._br_TNFR1(blig=5, bDD=4) ._br_TNFa(brec=5) ._br_TRADD(bDD1=4, bDD2=2) ._br_TRAF(brip=3, bciap=6, zfinger=1) ._br_cIAP(btraf=6)  (default)

19. r122
   CYLD(btraf=1, state='U') ._br_RIP1(bDD=2, btraf=3, bRHIM=None, bMLKL=None, state='ub') ._br_TNFR1(blig=5, bDD=4) ._br_TNFa(brec=5) ._br_TRADD(bDD1=4, bDD2=2) ._br_TRAF(brip=3, bciap=6, zfinger=1) ._br_cIAP(btraf=6) => CYLD(btraf=1, state='U') ._br_RIP1(bDD=2, btraf=3, bRHIM=None, bMLKL=None, state='unmod') ._br_TNFR1(blig=5, bDD=4) ._br_TNFa(brec=5) ._br_TRADD(bDD1=4, bDD2=2) ._br_TRAF(brip=3, bciap=6, zfinger=1) ._br_cIAP(btraf=6)  (default)

20. r59
   TNFR1(blig=1, bDD=None) ._br_TNFa(brec=1) + CYLD(btraf=1, state='U') ._br_RIP1(bDD=2, btraf=3, bRHIM=None, bMLKL=None, state='unmod') ._br_TRADD(bDD1=None, bDD2=2) ._br_TRAF(brip=3, bciap=4, zfinger=1) ._br_cIAP(btraf=4) <=> CYLD(btraf=1, state='U') ._br_RIP1(bDD=2, btraf=3, bRHIM=None, bMLKL=None, state='unmod') ._br_TNFR1(blig=5, bDD=4) ._br_TNFa(brec=5) ._br_TRADD(bDD1=4, bDD2=2) ._br_TRAF(brip=3, bciap=6, zfinger=1) ._br_cIAP(btraf=6)  (default)

21. r64
   FADD(bDD=None, bDED1=None, bDED2=None) + CYLD(btraf=1, state='U') ._br_RIP1(bDD=2, btraf=3, bRHIM=None, bMLKL=None, state='unmod') ._br_TNFR1(blig=5, bDD=4) ._br_TNFa(brec=5) ._br_TRADD(bDD1=4, bDD2=2) ._br_TRAF(brip=3, bciap=6, zfinger=1) ._br_cIAP(btraf=6) => TNFR1(blig=2, bDD=1) ._br_TNFa(brec=2) ._br_TRADD(bDD1=1, bDD2=None) + CYLD(btraf=1, state='U') ._br_TRAF(brip=None, bciap=2, zfinger=1) ._br_cIAP(btraf=2) + FADD(bDD=1, bDED1=None, bDED2=None) ._br_RIP1(bDD=1, btraf=None, bRHIM=None, bMLKL=None, state='unmod')  (default)

22. r25
   TNFR1(blig=2, bDD=1) ._br_TNFa(brec=2) ._br_TRADD(bDD1=1, bDD2=None) + Bid(bf=1, state='po4') ._br_RIP1(bDD=None, btraf=None, bRHIM=1, bMLKL=None, state='unmod') <=> Bid(bf=1, state='po4') ._br_RIP1(bDD=2, btraf=None, bRHIM=1, bMLKL=None, state='unmod') ._br_TNFR1(blig=4, bDD=3) ._br_TNFa(brec=4) ._br_TRADD(bDD1=3, bDD2=2)  (default)

23. r34
   TNFa(brec=None) + Bid(bf=1, state='po4') ._br_RIP1(bDD=2, btraf=None, bRHIM=1, bMLKL=None, state='unmod') ._br_TNFR1(blig=None, bDD=3) ._br_TRADD(bDD1=3, bDD2=2) <=> Bid(bf=1, state='po4') ._br_RIP1(bDD=2, btraf=None, bRHIM=1, bMLKL=None, state='unmod') ._br_TNFR1(blig=4, bDD=3) ._br_TNFa(brec=4) ._br_TRADD(bDD1=3, bDD2=2)  (default)

24. r41
   TRAF(brip=None, bciap=None, zfinger=None) + Bid(bf=1, state='po4') ._br_RIP1(bDD=2, btraf=None, bRHIM=1, bMLKL=None, state='unmod') ._br_TNFR1(blig=4, bDD=3) ._br_TNFa(brec=4) ._br_TRADD(bDD1=3, bDD2=2) <=> Bid(bf=1, state='po4') ._br_RIP1(bDD=2, btraf=3, bRHIM=1, bMLKL=None, state='unmod') ._br_TNFR1(blig=5, bDD=4) ._br_TNFa(brec=5) ._br_TRADD(bDD1=4, bDD2=2) ._br_TRAF(brip=3, bciap=None, zfinger=None)  (default)

25. r83
   TNFa(brec=None) + Bid(bf=1, state='po4') ._br_RIP1(bDD=2, btraf=3, bRHIM=1, bMLKL=None, state='unmod') ._br_TNFR1(blig=None, bDD=4) ._br_TRADD(bDD1=4, bDD2=2) ._br_TRAF(brip=3, bciap=None, zfinger=None) <=> Bid(bf=1, state='po4') ._br_RIP1(bDD=2, btraf=3, bRHIM=1, bMLKL=None, state='unmod') ._br_TNFR1(blig=5, bDD=4) ._br_TNFa(brec=5) ._br_TRADD(bDD1=4, bDD2=2) ._br_TRAF(brip=3, bciap=None, zfinger=None)  (default)

26. r101
   cIAP(btraf=None) + Bid(bf=1, state='po4') ._br_RIP1(bDD=2, btraf=3, bRHIM=1, bMLKL=None, state='unmod') ._br_TNFR1(blig=5, bDD=4) ._br_TNFa(brec=5) ._br_TRADD(bDD1=4, bDD2=2) ._br_TRAF(brip=3, bciap=None, zfinger=None) <=> Bid(bf=1, state='po4') ._br_RIP1(bDD=2, btraf=3, bRHIM=1, bMLKL=None, state='unmod') ._br_TNFR1(blig=5, bDD=4) ._br_TNFa(brec=5) ._br_TRADD(bDD1=4, bDD2=2) ._br_TRAF(brip=3, bciap=6, zfinger=None) ._br_cIAP(btraf=6)  (default)

27. r42
   TRAF(brip=None, bciap=1, zfinger=None) ._br_cIAP(btraf=1) + Bid(bf=1, state='po4') ._br_RIP1(bDD=2, btraf=None, bRHIM=1, bMLKL=None, state='unmod') ._br_TNFR1(blig=4, bDD=3) ._br_TNFa(brec=4) ._br_TRADD(bDD1=3, bDD2=2) <=> Bid(bf=1, state='po4') ._br_RIP1(bDD=2, btraf=3, bRHIM=1, bMLKL=None, state='unmod') ._br_TNFR1(blig=5, bDD=4) ._br_TNFa(brec=5) ._br_TRADD(bDD1=4, bDD2=2) ._br_TRAF(brip=3, bciap=6, zfinger=None) ._br_cIAP(btraf=6)  (default)

28. r84
   TNFa(brec=None) + Bid(bf=1, state='po4') ._br_RIP1(bDD=2, btraf=3, bRHIM=1, bMLKL=None, state='unmod') ._br_TNFR1(blig=None, bDD=4) ._br_TRADD(bDD1=4, bDD2=2) ._br_TRAF(brip=3, bciap=5, zfinger=None) ._br_cIAP(btraf=5) <=> Bid(bf=1, state='po4') ._br_RIP1(bDD=2, btraf=3, bRHIM=1, bMLKL=None, state='unmod') ._br_TNFR1(blig=5, bDD=4) ._br_TNFa(brec=5) ._br_TRADD(bDD1=4, bDD2=2) ._br_TRAF(brip=3, bciap=6, zfinger=None) ._br_cIAP(btraf=6)  (default)

29. r112
   CYLD(btraf=None, state='U') + Bid(bf=1, state='po4') ._br_RIP1(bDD=2, btraf=3, bRHIM=1, bMLKL=None, state='unmod') ._br_TNFR1(blig=5, bDD=4) ._br_TNFa(brec=5) ._br_TRADD(bDD1=4, bDD2=2) ._br_TRAF(brip=3, bciap=6, zfinger=None) ._br_cIAP(btraf=6) <=> Bid(bf=1, state='po4') ._br_CYLD(btraf=2, state='U') ._br_RIP1(bDD=3, btraf=4, bRHIM=1, bMLKL=None, state='unmod') ._br_TNFR1(blig=6, bDD=5) ._br_TNFa(brec=6) ._br_TRADD(bDD1=5, bDD2=3) ._br_TRAF(brip=4, bciap=7, zfinger=2) ._br_cIAP(btraf=7)  (default)

30. r44
   CYLD(btraf=1, state='U') ._br_TRAF(brip=None, bciap=2, zfinger=1) ._br_cIAP(btraf=2) + Bid(bf=1, state='po4') ._br_RIP1(bDD=2, btraf=None, bRHIM=1, bMLKL=None, state='unmod') ._br_TNFR1(blig=4, bDD=3) ._br_TNFa(brec=4) ._br_TRADD(bDD1=3, bDD2=2) <=> Bid(bf=1, state='po4') ._br_CYLD(btraf=2, state='U') ._br_RIP1(bDD=3, btraf=4, bRHIM=1, bMLKL=None, state='unmod') ._br_TNFR1(blig=6, bDD=5) ._br_TNFa(brec=6) ._br_TRADD(bDD1=5, bDD2=3) ._br_TRAF(brip=4, bciap=7, zfinger=2) ._br_cIAP(btraf=7)  (default)

31. r86
   TNFa(brec=None) + Bid(bf=1, state='po4') ._br_CYLD(btraf=2, state='U') ._br_RIP1(bDD=3, btraf=4, bRHIM=1, bMLKL=None, state='unmod') ._br_TNFR1(blig=None, bDD=5) ._br_TRADD(bDD1=5, bDD2=3) ._br_TRAF(brip=4, bciap=6, zfinger=2) ._br_cIAP(btraf=6) <=> Bid(bf=1, state='po4') ._br_CYLD(btraf=2, state='U') ._br_RIP1(bDD=3, btraf=4, bRHIM=1, bMLKL=None, state='unmod') ._br_TNFR1(blig=6, bDD=5) ._br_TNFa(brec=6) ._br_TRADD(bDD1=5, bDD2=3) ._br_TRAF(brip=4, bciap=7, zfinger=2) ._br_cIAP(btraf=7)  (default)

32. r102
   cIAP(btraf=None) + Bid(bf=1, state='po4') ._br_CYLD(btraf=2, state='U') ._br_RIP1(bDD=3, btraf=4, bRHIM=1, bMLKL=None, state='unmod') ._br_TNFR1(blig=6, bDD=5) ._br_TNFa(brec=6) ._br_TRADD(bDD1=5, bDD2=3) ._br_TRAF(brip=4, bciap=None, zfinger=2) <=> Bid(bf=1, state='po4') ._br_CYLD(btraf=2, state='U') ._br_RIP1(bDD=3, btraf=4, bRHIM=1, bMLKL=None, state='unmod') ._br_TNFR1(blig=6, bDD=5) ._br_TNFa(brec=6) ._br_TRADD(bDD1=5, bDD2=3) ._br_TRAF(brip=4, bciap=7, zfinger=2) ._br_cIAP(btraf=7)  (default)

33. r119
   Bid(bf=1, state='po4') ._br_CYLD(btraf=2, state='U') ._br_RIP1(bDD=3, btraf=4, bRHIM=1, bMLKL=None, state='unmod') ._br_TNFR1(blig=6, bDD=5) ._br_TNFa(brec=6) ._br_TRADD(bDD1=5, bDD2=3) ._br_TRAF(brip=4, bciap=7, zfinger=2) ._br_cIAP(btraf=7) => Bid(bf=1, state='po4') ._br_CYLD(btraf=2, state='U') ._br_RIP1(bDD=3, btraf=4, bRHIM=1, bMLKL=None, state='ub') ._br_TNFR1(blig=6, bDD=5) ._br_TNFa(brec=6) ._br_TRADD(bDD1=5, bDD2=3) ._br_TRAF(brip=4, bciap=7, zfinger=2) ._br_cIAP(btraf=7)  (default)

34. r213
   TNFa(brec=None) + Bid(bf=1, state='po4') ._br_CYLD(btraf=2, state='U') ._br_RIP1(bDD=3, btraf=4, bRHIM=1, bMLKL=None, state='ub') ._br_TNFR1(blig=None, bDD=5) ._br_TRADD(bDD1=5, bDD2=3) ._br_TRAF(brip=4, bciap=6, zfinger=2) ._br_cIAP(btraf=6) <=> Bid(bf=1, state='po4') ._br_CYLD(btraf=2, state='U') ._br_RIP1(bDD=3, btraf=4, bRHIM=1, bMLKL=None, state='ub') ._br_TNFR1(blig=6, bDD=5) ._br_TNFa(brec=6) ._br_TRADD(bDD1=5, bDD2=3) ._br_TRAF(brip=4, bciap=7, zfinger=2) ._br_cIAP(btraf=7)  (default)

35. r230
   cIAP(btraf=None) + Bid(bf=1, state='po4') ._br_CYLD(btraf=2, state='U') ._br_RIP1(bDD=3, btraf=4, bRHIM=1, bMLKL=None, state='ub') ._br_TNFR1(blig=6, bDD=5) ._br_TNFa(brec=6) ._br_TRADD(bDD1=5, bDD2=3) ._br_TRAF(brip=4, bciap=None, zfinger=2) <=> Bid(bf=1, state='po4') ._br_CYLD(btraf=2, state='U') ._br_RIP1(bDD=3, btraf=4, bRHIM=1, bMLKL=None, state='ub') ._br_TNFR1(blig=6, bDD=5) ._br_TNFa(brec=6) ._br_TRADD(bDD1=5, bDD2=3) ._br_TRAF(brip=4, bciap=7, zfinger=2) ._br_cIAP(btraf=7)  (default)

36. r241
   CYLD(btraf=None, state='U') + Bid(bf=1, state='po4') ._br_RIP1(bDD=2, btraf=3, bRHIM=1, bMLKL=None, state='ub') ._br_TNFR1(blig=5, bDD=4) ._br_TNFa(brec=5) ._br_TRADD(bDD1=4, bDD2=2) ._br_TRAF(brip=3, bciap=6, zfinger=None) ._br_cIAP(btraf=6) <=> Bid(bf=1, state='po4') ._br_CYLD(btraf=2, state='U') ._br_RIP1(bDD=3, btraf=4, bRHIM=1, bMLKL=None, state='ub') ._br_TNFR1(blig=6, bDD=5) ._br_TNFa(brec=6) ._br_TRADD(bDD1=5, bDD2=3) ._br_TRAF(brip=4, bciap=7, zfinger=2) ._br_cIAP(btraf=7)  (default)

37. r250
   Bid(bf=1, state='po4') ._br_CYLD(btraf=2, state='U') ._br_RIP1(bDD=3, btraf=4, bRHIM=1, bMLKL=None, state='ub') ._br_TNFR1(blig=6, bDD=5) ._br_TNFa(brec=6) ._br_TRADD(bDD1=5, bDD2=3) ._br_TRAF(brip=4, bciap=7, zfinger=2) ._br_cIAP(btraf=7) => Bid(bf=1, state='po4') ._br_CYLD(btraf=2, state='U') ._br_RIP1(bDD=3, btraf=4, bRHIM=1, bMLKL=None, state='unmod') ._br_TNFR1(blig=6, bDD=5) ._br_TNFa(brec=6) ._br_TRADD(bDD1=5, bDD2=3) ._br_TRAF(brip=4, bciap=7, zfinger=2) ._br_cIAP(btraf=7)  (default)

38. r130
   TNFR1(blig=1, bDD=None) ._br_TNFa(brec=1) + Bid(bf=1, state='po4') ._br_CYLD(btraf=2, state='U') ._br_RIP1(bDD=3, btraf=4, bRHIM=1, bMLKL=None, state='unmod') ._br_TRADD(bDD1=None, bDD2=3) ._br_TRAF(brip=4, bciap=5, zfinger=2) ._br_cIAP(btraf=5) <=> Bid(bf=1, state='po4') ._br_CYLD(btraf=2, state='U') ._br_RIP1(bDD=3, btraf=4, bRHIM=1, bMLKL=None, state='unmod') ._br_TNFR1(blig=6, bDD=5) ._br_TNFa(brec=6) ._br_TRADD(bDD1=5, bDD2=3) ._br_TRAF(brip=4, bciap=7, zfinger=2) ._br_cIAP(btraf=7)  (default)

39. r143
   FADD(bDD=None, bDED1=None, bDED2=None) + Bid(bf=1, state='po4') ._br_CYLD(btraf=2, state='U') ._br_RIP1(bDD=3, btraf=4, bRHIM=1, bMLKL=None, state='unmod') ._br_TNFR1(blig=6, bDD=5) ._br_TNFa(brec=6) ._br_TRADD(bDD1=5, bDD2=3) ._br_TRAF(brip=4, bciap=7, zfinger=2) ._br_cIAP(btraf=7) => TNFR1(blig=2, bDD=1) ._br_TNFa(brec=2) ._br_TRADD(bDD1=1, bDD2=None) + CYLD(btraf=1, state='U') ._br_TRAF(brip=None, bciap=2, zfinger=1) ._br_cIAP(btraf=2) + Bid(bf=1, state='po4') ._br_FADD(bDD=2, bDED1=None, bDED2=None) ._br_RIP1(bDD=2, btraf=None, bRHIM=1, bMLKL=None, state='unmod')  (default)

40. r40
   TNFR1(blig=2, bDD=1) ._br_TNFa(brec=2) ._br_TRADD(bDD1=1, bDD2=None) + RIP1(bDD=None, btraf=None, bRHIM=1, bMLKL=None, state='unmod') ._br_RIP3(bRHIM=1, state='unmod') <=> RIP1(bDD=1, btraf=None, bRHIM=2, bMLKL=None, state='unmod') ._br_RIP3(bRHIM=2, state='unmod') ._br_TNFR1(blig=4, bDD=3) ._br_TNFa(brec=4) ._br_TRADD(bDD1=3, bDD2=1)  (default)

41. r32
   RIP3(bRHIM=None, state='unmod') + RIP1(bDD=1, btraf=None, bRHIM=None, bMLKL=None, state='unmod') ._br_TNFR1(blig=3, bDD=2) ._br_TNFa(brec=3) ._br_TRADD(bDD1=2, bDD2=1) <=> RIP1(bDD=1, btraf=None, bRHIM=2, bMLKL=None, state='unmod') ._br_RIP3(bRHIM=2, state='unmod') ._br_TNFR1(blig=4, bDD=3) ._br_TNFa(brec=4) ._br_TRADD(bDD1=3, bDD2=1)  (default)

42. r39
   TNFa(brec=None) + RIP1(bDD=1, btraf=None, bRHIM=2, bMLKL=None, state='unmod') ._br_RIP3(bRHIM=2, state='unmod') ._br_TNFR1(blig=None, bDD=3) ._br_TRADD(bDD1=3, bDD2=1) <=> RIP1(bDD=1, btraf=None, bRHIM=2, bMLKL=None, state='unmod') ._br_RIP3(bRHIM=2, state='unmod') ._br_TNFR1(blig=4, bDD=3) ._br_TNFa(brec=4) ._br_TRADD(bDD1=3, bDD2=1)  (default)

43. r45
   TRAF(brip=None, bciap=None, zfinger=None) + RIP1(bDD=1, btraf=None, bRHIM=2, bMLKL=None, state='unmod') ._br_RIP3(bRHIM=2, state='unmod') ._br_TNFR1(blig=4, bDD=3) ._br_TNFa(brec=4) ._br_TRADD(bDD1=3, bDD2=1) <=> RIP1(bDD=1, btraf=3, bRHIM=2, bMLKL=None, state='unmod') ._br_RIP3(bRHIM=2, state='unmod') ._br_TNFR1(blig=5, bDD=4) ._br_TNFa(brec=5) ._br_TRADD(bDD1=4, bDD2=1) ._br_TRAF(brip=3, bciap=None, zfinger=None)  (default)

44. r75
   RIP3(bRHIM=None, state='unmod') + RIP1(bDD=1, btraf=2, bRHIM=None, bMLKL=None, state='unmod') ._br_TNFR1(blig=4, bDD=3) ._br_TNFa(brec=4) ._br_TRADD(bDD1=3, bDD2=1) ._br_TRAF(brip=2, bciap=None, zfinger=None) <=> RIP1(bDD=1, btraf=3, bRHIM=2, bMLKL=None, state='unmod') ._br_RIP3(bRHIM=2, state='unmod') ._br_TNFR1(blig=5, bDD=4) ._br_TNFa(brec=5) ._br_TRADD(bDD1=4, bDD2=1) ._br_TRAF(brip=3, bciap=None, zfinger=None)  (default)

45. r87
   TNFa(brec=None) + RIP1(bDD=1, btraf=3, bRHIM=2, bMLKL=None, state='unmod') ._br_RIP3(bRHIM=2, state='unmod') ._br_TNFR1(blig=None, bDD=4) ._br_TRADD(bDD1=4, bDD2=1) ._br_TRAF(brip=3, bciap=None, zfinger=None) <=> RIP1(bDD=1, btraf=3, bRHIM=2, bMLKL=None, state='unmod') ._br_RIP3(bRHIM=2, state='unmod') ._br_TNFR1(blig=5, bDD=4) ._br_TNFa(brec=5) ._br_TRADD(bDD1=4, bDD2=1) ._br_TRAF(brip=3, bciap=None, zfinger=None)  (default)

46. r103
   cIAP(btraf=None) + RIP1(bDD=1, btraf=3, bRHIM=2, bMLKL=None, state='unmod') ._br_RIP3(bRHIM=2, state='unmod') ._br_TNFR1(blig=5, bDD=4) ._br_TNFa(brec=5) ._br_TRADD(bDD1=4, bDD2=1) ._br_TRAF(brip=3, bciap=None, zfinger=None) <=> RIP1(bDD=1, btraf=3, bRHIM=2, bMLKL=None, state='unmod') ._br_RIP3(bRHIM=2, state='unmod') ._br_TNFR1(blig=5, bDD=4) ._br_TNFa(brec=5) ._br_TRADD(bDD1=4, bDD2=1) ._br_TRAF(brip=3, bciap=6, zfinger=None) ._br_cIAP(btraf=6)  (default)

47. r46
   TRAF(brip=None, bciap=1, zfinger=None) ._br_cIAP(btraf=1) + RIP1(bDD=1, btraf=None, bRHIM=2, bMLKL=None, state='unmod') ._br_RIP3(bRHIM=2, state='unmod') ._br_TNFR1(blig=4, bDD=3) ._br_TNFa(brec=4) ._br_TRADD(bDD1=3, bDD2=1) <=> RIP1(bDD=1, btraf=3, bRHIM=2, bMLKL=None, state='unmod') ._br_RIP3(bRHIM=2, state='unmod') ._br_TNFR1(blig=5, bDD=4) ._br_TNFa(brec=5) ._br_TRADD(bDD1=4, bDD2=1) ._br_TRAF(brip=3, bciap=6, zfinger=None) ._br_cIAP(btraf=6)  (default)

48. r76
   RIP3(bRHIM=None, state='unmod') + RIP1(bDD=1, btraf=2, bRHIM=None, bMLKL=None, state='unmod') ._br_TNFR1(blig=4, bDD=3) ._br_TNFa(brec=4) ._br_TRADD(bDD1=3, bDD2=1) ._br_TRAF(brip=2, bciap=5, zfinger=None) ._br_cIAP(btraf=5) <=> RIP1(bDD=1, btraf=3, bRHIM=2, bMLKL=None, state='unmod') ._br_RIP3(bRHIM=2, state='unmod') ._br_TNFR1(blig=5, bDD=4) ._br_TNFa(brec=5) ._br_TRADD(bDD1=4, bDD2=1) ._br_TRAF(brip=3, bciap=6, zfinger=None) ._br_cIAP(btraf=6)  (default)

49. r88
   TNFa(brec=None) + RIP1(bDD=1, btraf=3, bRHIM=2, bMLKL=None, state='unmod') ._br_RIP3(bRHIM=2, state='unmod') ._br_TNFR1(blig=None, bDD=4) ._br_TRADD(bDD1=4, bDD2=1) ._br_TRAF(brip=3, bciap=5, zfinger=None) ._br_cIAP(btraf=5) <=> RIP1(bDD=1, btraf=3, bRHIM=2, bMLKL=None, state='unmod') ._br_RIP3(bRHIM=2, state='unmod') ._br_TNFR1(blig=5, bDD=4) ._br_TNFa(brec=5) ._br_TRADD(bDD1=4, bDD2=1) ._br_TRAF(brip=3, bciap=6, zfinger=None) ._br_cIAP(btraf=6)  (default)

50. r114
   CYLD(btraf=None, state='U') + RIP1(bDD=1, btraf=3, bRHIM=2, bMLKL=None, state='unmod') ._br_RIP3(bRHIM=2, state='unmod') ._br_TNFR1(blig=5, bDD=4) ._br_TNFa(brec=5) ._br_TRADD(bDD1=4, bDD2=1) ._br_TRAF(brip=3, bciap=6, zfinger=None) ._br_cIAP(btraf=6) <=> CYLD(btraf=1, state='U') ._br_RIP1(bDD=2, btraf=4, bRHIM=3, bMLKL=None, state='unmod') ._br_RIP3(bRHIM=3, state='unmod') ._br_TNFR1(blig=6, bDD=5) ._br_TNFa(brec=6) ._br_TRADD(bDD1=5, bDD2=2) ._br_TRAF(brip=4, bciap=7, zfinger=1) ._br_cIAP(btraf=7)  (default)

51. r48
   CYLD(btraf=1, state='U') ._br_TRAF(brip=None, bciap=2, zfinger=1) ._br_cIAP(btraf=2) + RIP1(bDD=1, btraf=None, bRHIM=2, bMLKL=None, state='unmod') ._br_RIP3(bRHIM=2, state='unmod') ._br_TNFR1(blig=4, bDD=3) ._br_TNFa(brec=4) ._br_TRADD(bDD1=3, bDD2=1) <=> CYLD(btraf=1, state='U') ._br_RIP1(bDD=2, btraf=4, bRHIM=3, bMLKL=None, state='unmod') ._br_RIP3(bRHIM=3, state='unmod') ._br_TNFR1(blig=6, bDD=5) ._br_TNFa(brec=6) ._br_TRADD(bDD1=5, bDD2=2) ._br_TRAF(brip=4, bciap=7, zfinger=1) ._br_cIAP(btraf=7)  (default)

52. r78
   RIP3(bRHIM=None, state='unmod') + CYLD(btraf=1, state='U') ._br_RIP1(bDD=2, btraf=3, bRHIM=None, bMLKL=None, state='unmod') ._br_TNFR1(blig=5, bDD=4) ._br_TNFa(brec=5) ._br_TRADD(bDD1=4, bDD2=2) ._br_TRAF(brip=3, bciap=6, zfinger=1) ._br_cIAP(btraf=6) <=> CYLD(btraf=1, state='U') ._br_RIP1(bDD=2, btraf=4, bRHIM=3, bMLKL=None, state='unmod') ._br_RIP3(bRHIM=3, state='unmod') ._br_TNFR1(blig=6, bDD=5) ._br_TNFa(brec=6) ._br_TRADD(bDD1=5, bDD2=2) ._br_TRAF(brip=4, bciap=7, zfinger=1) ._br_cIAP(btraf=7)  (default)

53. r90
   TNFa(brec=None) + CYLD(btraf=1, state='U') ._br_RIP1(bDD=2, btraf=4, bRHIM=3, bMLKL=None, state='unmod') ._br_RIP3(bRHIM=3, state='unmod') ._br_TNFR1(blig=None, bDD=5) ._br_TRADD(bDD1=5, bDD2=2) ._br_TRAF(brip=4, bciap=6, zfinger=1) ._br_cIAP(btraf=6) <=> CYLD(btraf=1, state='U') ._br_RIP1(bDD=2, btraf=4, bRHIM=3, bMLKL=None, state='unmod') ._br_RIP3(bRHIM=3, state='unmod') ._br_TNFR1(blig=6, bDD=5) ._br_TNFa(brec=6) ._br_TRADD(bDD1=5, bDD2=2) ._br_TRAF(brip=4, bciap=7, zfinger=1) ._br_cIAP(btraf=7)  (default)

54. r104
   cIAP(btraf=None) + CYLD(btraf=1, state='U') ._br_RIP1(bDD=2, btraf=4, bRHIM=3, bMLKL=None, state='unmod') ._br_RIP3(bRHIM=3, state='unmod') ._br_TNFR1(blig=6, bDD=5) ._br_TNFa(brec=6) ._br_TRADD(bDD1=5, bDD2=2) ._br_TRAF(brip=4, bciap=None, zfinger=1) <=> CYLD(btraf=1, state='U') ._br_RIP1(bDD=2, btraf=4, bRHIM=3, bMLKL=None, state='unmod') ._br_RIP3(bRHIM=3, state='unmod') ._br_TNFR1(blig=6, bDD=5) ._br_TNFa(brec=6) ._br_TRADD(bDD1=5, bDD2=2) ._br_TRAF(brip=4, bciap=7, zfinger=1) ._br_cIAP(btraf=7)  (default)

55. r121
   CYLD(btraf=1, state='U') ._br_RIP1(bDD=2, btraf=4, bRHIM=3, bMLKL=None, state='unmod') ._br_RIP3(bRHIM=3, state='unmod') ._br_TNFR1(blig=6, bDD=5) ._br_TNFa(brec=6) ._br_TRADD(bDD1=5, bDD2=2) ._br_TRAF(brip=4, bciap=7, zfinger=1) ._br_cIAP(btraf=7) => CYLD(btraf=1, state='U') ._br_RIP1(bDD=2, btraf=4, bRHIM=3, bMLKL=None, state='ub') ._br_RIP3(bRHIM=3, state='unmod') ._br_TNFR1(blig=6, bDD=5) ._br_TNFa(brec=6) ._br_TRADD(bDD1=5, bDD2=2) ._br_TRAF(brip=4, bciap=7, zfinger=1) ._br_cIAP(btraf=7)  (default)

56. r215
   TNFa(brec=None) + CYLD(btraf=1, state='U') ._br_RIP1(bDD=2, btraf=4, bRHIM=3, bMLKL=None, state='ub') ._br_RIP3(bRHIM=3, state='unmod') ._br_TNFR1(blig=None, bDD=5) ._br_TRADD(bDD1=5, bDD2=2) ._br_TRAF(brip=4, bciap=6, zfinger=1) ._br_cIAP(btraf=6) <=> CYLD(btraf=1, state='U') ._br_RIP1(bDD=2, btraf=4, bRHIM=3, bMLKL=None, state='ub') ._br_RIP3(bRHIM=3, state='unmod') ._br_TNFR1(blig=6, bDD=5) ._br_TNFa(brec=6) ._br_TRADD(bDD1=5, bDD2=2) ._br_TRAF(brip=4, bciap=7, zfinger=1) ._br_cIAP(btraf=7)  (default)

57. r232
   cIAP(btraf=None) + CYLD(btraf=1, state='U') ._br_RIP1(bDD=2, btraf=4, bRHIM=3, bMLKL=None, state='ub') ._br_RIP3(bRHIM=3, state='unmod') ._br_TNFR1(blig=6, bDD=5) ._br_TNFa(brec=6) ._br_TRADD(bDD1=5, bDD2=2) ._br_TRAF(brip=4, bciap=None, zfinger=1) <=> CYLD(btraf=1, state='U') ._br_RIP1(bDD=2, btraf=4, bRHIM=3, bMLKL=None, state='ub') ._br_RIP3(bRHIM=3, state='unmod') ._br_TNFR1(blig=6, bDD=5) ._br_TNFa(brec=6) ._br_TRADD(bDD1=5, bDD2=2) ._br_TRAF(brip=4, bciap=7, zfinger=1) ._br_cIAP(btraf=7)  (default)

58. r242
   CYLD(btraf=None, state='U') + RIP1(bDD=1, btraf=3, bRHIM=2, bMLKL=None, state='ub') ._br_RIP3(bRHIM=2, state='unmod') ._br_TNFR1(blig=5, bDD=4) ._br_TNFa(brec=5) ._br_TRADD(bDD1=4, bDD2=1) ._br_TRAF(brip=3, bciap=6, zfinger=None) ._br_cIAP(btraf=6) <=> CYLD(btraf=1, state='U') ._br_RIP1(bDD=2, btraf=4, bRHIM=3, bMLKL=None, state='ub') ._br_RIP3(bRHIM=3, state='unmod') ._br_TNFR1(blig=6, bDD=5) ._br_TNFa(brec=6) ._br_TRADD(bDD1=5, bDD2=2) ._br_TRAF(brip=4, bciap=7, zfinger=1) ._br_cIAP(btraf=7)  (default)

59. r251
   CYLD(btraf=1, state='U') ._br_RIP1(bDD=2, btraf=4, bRHIM=3, bMLKL=None, state='ub') ._br_RIP3(bRHIM=3, state='unmod') ._br_TNFR1(blig=6, bDD=5) ._br_TNFa(brec=6) ._br_TRADD(bDD1=5, bDD2=2) ._br_TRAF(brip=4, bciap=7, zfinger=1) ._br_cIAP(btraf=7) => CYLD(btraf=1, state='U') ._br_RIP1(bDD=2, btraf=4, bRHIM=3, bMLKL=None, state='unmod') ._br_RIP3(bRHIM=3, state='unmod') ._br_TNFR1(blig=6, bDD=5) ._br_TNFa(brec=6) ._br_TRADD(bDD1=5, bDD2=2) ._br_TRAF(brip=4, bciap=7, zfinger=1) ._br_cIAP(btraf=7)  (default)

60. r134
   TNFR1(blig=1, bDD=None) ._br_TNFa(brec=1) + CYLD(btraf=1, state='U') ._br_RIP1(bDD=2, btraf=4, bRHIM=3, bMLKL=None, state='unmod') ._br_RIP3(bRHIM=3, state='unmod') ._br_TRADD(bDD1=None, bDD2=2) ._br_TRAF(brip=4, bciap=5, zfinger=1) ._br_cIAP(btraf=5) <=> CYLD(btraf=1, state='U') ._br_RIP1(bDD=2, btraf=4, bRHIM=3, bMLKL=None, state='unmod') ._br_RIP3(bRHIM=3, state='unmod') ._br_TNFR1(blig=6, bDD=5) ._br_TNFa(brec=6) ._br_TRADD(bDD1=5, bDD2=2) ._br_TRAF(brip=4, bciap=7, zfinger=1) ._br_cIAP(btraf=7)  (default)

61. r147
   FADD(bDD=None, bDED1=None, bDED2=None) + CYLD(btraf=1, state='U') ._br_RIP1(bDD=2, btraf=4, bRHIM=3, bMLKL=None, state='unmod') ._br_RIP3(bRHIM=3, state='unmod') ._br_TNFR1(blig=6, bDD=5) ._br_TNFa(brec=6) ._br_TRADD(bDD1=5, bDD2=2) ._br_TRAF(brip=4, bciap=7, zfinger=1) ._br_cIAP(btraf=7) => TNFR1(blig=2, bDD=1) ._br_TNFa(brec=2) ._br_TRADD(bDD1=1, bDD2=None) + CYLD(btraf=1, state='U') ._br_TRAF(brip=None, bciap=2, zfinger=1) ._br_cIAP(btraf=2) + FADD(bDD=1, bDED1=None, bDED2=None) ._br_RIP1(bDD=1, btraf=None, bRHIM=2, bMLKL=None, state='unmod') ._br_RIP3(bRHIM=2, state='unmod')  (default)

62. r94
   TNFR1(blig=2, bDD=1) ._br_TNFa(brec=2) ._br_TRADD(bDD1=1, bDD2=None) + RIP1(bDD=None, btraf=None, bRHIM=1, bMLKL=None, state='unmod') ._br_RIP3(bRHIM=1, state='po4') <=> RIP1(bDD=1, btraf=None, bRHIM=2, bMLKL=None, state='unmod') ._br_RIP3(bRHIM=2, state='po4') ._br_TNFR1(blig=4, bDD=3) ._br_TNFa(brec=4) ._br_TRADD(bDD1=3, bDD2=1)  (default)

63. r93
   TNFa(brec=None) + RIP1(bDD=1, btraf=None, bRHIM=2, bMLKL=None, state='unmod') ._br_RIP3(bRHIM=2, state='po4') ._br_TNFR1(blig=None, bDD=3) ._br_TRADD(bDD1=3, bDD2=1) <=> RIP1(bDD=1, btraf=None, bRHIM=2, bMLKL=None, state='unmod') ._br_RIP3(bRHIM=2, state='po4') ._br_TNFR1(blig=4, bDD=3) ._br_TNFa(brec=4) ._br_TRADD(bDD1=3, bDD2=1)  (default)

64. r95
   TRAF(brip=None, bciap=None, zfinger=None) + RIP1(bDD=1, btraf=None, bRHIM=2, bMLKL=None, state='unmod') ._br_RIP3(bRHIM=2, state='po4') ._br_TNFR1(blig=4, bDD=3) ._br_TNFa(brec=4) ._br_TRADD(bDD1=3, bDD2=1) <=> RIP1(bDD=1, btraf=3, bRHIM=2, bMLKL=None, state='unmod') ._br_RIP3(bRHIM=2, state='po4') ._br_TNFR1(blig=5, bDD=4) ._br_TNFa(brec=5) ._br_TRADD(bDD1=4, bDD2=1) ._br_TRAF(brip=3, bciap=None, zfinger=None)  (default)

65. r206
   TNFa(brec=None) + RIP1(bDD=1, btraf=3, bRHIM=2, bMLKL=None, state='unmod') ._br_RIP3(bRHIM=2, state='po4') ._br_TNFR1(blig=None, bDD=4) ._br_TRADD(bDD1=4, bDD2=1) ._br_TRAF(brip=3, bciap=None, zfinger=None) <=> RIP1(bDD=1, btraf=3, bRHIM=2, bMLKL=None, state='unmod') ._br_RIP3(bRHIM=2, state='po4') ._br_TNFR1(blig=5, bDD=4) ._br_TNFa(brec=5) ._br_TRADD(bDD1=4, bDD2=1) ._br_TRAF(brip=3, bciap=None, zfinger=None)  (default)

66. r221
   cIAP(btraf=None) + RIP1(bDD=1, btraf=3, bRHIM=2, bMLKL=None, state='unmod') ._br_RIP3(bRHIM=2, state='po4') ._br_TNFR1(blig=5, bDD=4) ._br_TNFa(brec=5) ._br_TRADD(bDD1=4, bDD2=1) ._br_TRAF(brip=3, bciap=None, zfinger=None) <=> RIP1(bDD=1, btraf=3, bRHIM=2, bMLKL=None, state='unmod') ._br_RIP3(bRHIM=2, state='po4') ._br_TNFR1(blig=5, bDD=4) ._br_TNFa(brec=5) ._br_TRADD(bDD1=4, bDD2=1) ._br_TRAF(brip=3, bciap=6, zfinger=None) ._br_cIAP(btraf=6)  (default)

67. r96
   TRAF(brip=None, bciap=1, zfinger=None) ._br_cIAP(btraf=1) + RIP1(bDD=1, btraf=None, bRHIM=2, bMLKL=None, state='unmod') ._br_RIP3(bRHIM=2, state='po4') ._br_TNFR1(blig=4, bDD=3) ._br_TNFa(brec=4) ._br_TRADD(bDD1=3, bDD2=1) <=> RIP1(bDD=1, btraf=3, bRHIM=2, bMLKL=None, state='unmod') ._br_RIP3(bRHIM=2, state='po4') ._br_TNFR1(blig=5, bDD=4) ._br_TNFa(brec=5) ._br_TRADD(bDD1=4, bDD2=1) ._br_TRAF(brip=3, bciap=6, zfinger=None) ._br_cIAP(btraf=6)  (default)

68. r207
   TNFa(brec=None) + RIP1(bDD=1, btraf=3, bRHIM=2, bMLKL=None, state='unmod') ._br_RIP3(bRHIM=2, state='po4') ._br_TNFR1(blig=None, bDD=4) ._br_TRADD(bDD1=4, bDD2=1) ._br_TRAF(brip=3, bciap=5, zfinger=None) ._br_cIAP(btraf=5) <=> RIP1(bDD=1, btraf=3, bRHIM=2, bMLKL=None, state='unmod') ._br_RIP3(bRHIM=2, state='po4') ._br_TNFR1(blig=5, bDD=4) ._br_TNFa(brec=5) ._br_TRADD(bDD1=4, bDD2=1) ._br_TRAF(brip=3, bciap=6, zfinger=None) ._br_cIAP(btraf=6)  (default)

69. r239
   CYLD(btraf=None, state='U') + RIP1(bDD=1, btraf=3, bRHIM=2, bMLKL=None, state='unmod') ._br_RIP3(bRHIM=2, state='po4') ._br_TNFR1(blig=5, bDD=4) ._br_TNFa(brec=5) ._br_TRADD(bDD1=4, bDD2=1) ._br_TRAF(brip=3, bciap=6, zfinger=None) ._br_cIAP(btraf=6) <=> CYLD(btraf=1, state='U') ._br_RIP1(bDD=2, btraf=4, bRHIM=3, bMLKL=None, state='unmod') ._br_RIP3(bRHIM=3, state='po4') ._br_TNFR1(blig=6, bDD=5) ._br_TNFa(brec=6) ._br_TRADD(bDD1=5, bDD2=2) ._br_TRAF(brip=4, bciap=7, zfinger=1) ._br_cIAP(btraf=7)  (default)

70. r98
   CYLD(btraf=1, state='U') ._br_TRAF(brip=None, bciap=2, zfinger=1) ._br_cIAP(btraf=2) + RIP1(bDD=1, btraf=None, bRHIM=2, bMLKL=None, state='unmod') ._br_RIP3(bRHIM=2, state='po4') ._br_TNFR1(blig=4, bDD=3) ._br_TNFa(brec=4) ._br_TRADD(bDD1=3, bDD2=1) <=> CYLD(btraf=1, state='U') ._br_RIP1(bDD=2, btraf=4, bRHIM=3, bMLKL=None, state='unmod') ._br_RIP3(bRHIM=3, state='po4') ._br_TNFR1(blig=6, bDD=5) ._br_TNFa(brec=6) ._br_TRADD(bDD1=5, bDD2=2) ._br_TRAF(brip=4, bciap=7, zfinger=1) ._br_cIAP(btraf=7)  (default)

71. r209
   TNFa(brec=None) + CYLD(btraf=1, state='U') ._br_RIP1(bDD=2, btraf=4, bRHIM=3, bMLKL=None, state='unmod') ._br_RIP3(bRHIM=3, state='po4') ._br_TNFR1(blig=None, bDD=5) ._br_TRADD(bDD1=5, bDD2=2) ._br_TRAF(brip=4, bciap=6, zfinger=1) ._br_cIAP(btraf=6) <=> CYLD(btraf=1, state='U') ._br_RIP1(bDD=2, btraf=4, bRHIM=3, bMLKL=None, state='unmod') ._br_RIP3(bRHIM=3, state='po4') ._br_TNFR1(blig=6, bDD=5) ._br_TNFa(brec=6) ._br_TRADD(bDD1=5, bDD2=2) ._br_TRAF(brip=4, bciap=7, zfinger=1) ._br_cIAP(btraf=7)  (default)

72. r222
   cIAP(btraf=None) + CYLD(btraf=1, state='U') ._br_RIP1(bDD=2, btraf=4, bRHIM=3, bMLKL=None, state='unmod') ._br_RIP3(bRHIM=3, state='po4') ._br_TNFR1(blig=6, bDD=5) ._br_TNFa(brec=6) ._br_TRADD(bDD1=5, bDD2=2) ._br_TRAF(brip=4, bciap=None, zfinger=1) <=> CYLD(btraf=1, state='U') ._br_RIP1(bDD=2, btraf=4, bRHIM=3, bMLKL=None, state='unmod') ._br_RIP3(bRHIM=3, state='po4') ._br_TNFR1(blig=6, bDD=5) ._br_TNFa(brec=6) ._br_TRADD(bDD1=5, bDD2=2) ._br_TRAF(brip=4, bciap=7, zfinger=1) ._br_cIAP(btraf=7)  (default)

73. r248
   CYLD(btraf=1, state='U') ._br_RIP1(bDD=2, btraf=4, bRHIM=3, bMLKL=None, state='unmod') ._br_RIP3(bRHIM=3, state='po4') ._br_TNFR1(blig=6, bDD=5) ._br_TNFa(brec=6) ._br_TRADD(bDD1=5, bDD2=2) ._br_TRAF(brip=4, bciap=7, zfinger=1) ._br_cIAP(btraf=7) => CYLD(btraf=1, state='U') ._br_RIP1(bDD=2, btraf=4, bRHIM=3, bMLKL=None, state='ub') ._br_RIP3(bRHIM=3, state='po4') ._br_TNFR1(blig=6, bDD=5) ._br_TNFa(brec=6) ._br_TRADD(bDD1=5, bDD2=2) ._br_TRAF(brip=4, bciap=7, zfinger=1) ._br_cIAP(btraf=7)  (default)

74. r376
   TNFa(brec=None) + CYLD(btraf=1, state='U') ._br_RIP1(bDD=2, btraf=4, bRHIM=3, bMLKL=None, state='ub') ._br_RIP3(bRHIM=3, state='po4') ._br_TNFR1(blig=None, bDD=5) ._br_TRADD(bDD1=5, bDD2=2) ._br_TRAF(brip=4, bciap=6, zfinger=1) ._br_cIAP(btraf=6) <=> CYLD(btraf=1, state='U') ._br_RIP1(bDD=2, btraf=4, bRHIM=3, bMLKL=None, state='ub') ._br_RIP3(bRHIM=3, state='po4') ._br_TNFR1(blig=6, bDD=5) ._br_TNFa(brec=6) ._br_TRADD(bDD1=5, bDD2=2) ._br_TRAF(brip=4, bciap=7, zfinger=1) ._br_cIAP(btraf=7)  (default)

75. r393
   cIAP(btraf=None) + CYLD(btraf=1, state='U') ._br_RIP1(bDD=2, btraf=4, bRHIM=3, bMLKL=None, state='ub') ._br_RIP3(bRHIM=3, state='po4') ._br_TNFR1(blig=6, bDD=5) ._br_TNFa(brec=6) ._br_TRADD(bDD1=5, bDD2=2) ._br_TRAF(brip=4, bciap=None, zfinger=1) <=> CYLD(btraf=1, state='U') ._br_RIP1(bDD=2, btraf=4, bRHIM=3, bMLKL=None, state='ub') ._br_RIP3(bRHIM=3, state='po4') ._br_TNFR1(blig=6, bDD=5) ._br_TNFa(brec=6) ._br_TRADD(bDD1=5, bDD2=2) ._br_TRAF(brip=4, bciap=7, zfinger=1) ._br_cIAP(btraf=7)  (default)

76. r401
   CYLD(btraf=None, state='U') + RIP1(bDD=1, btraf=3, bRHIM=2, bMLKL=None, state='ub') ._br_RIP3(bRHIM=2, state='po4') ._br_TNFR1(blig=5, bDD=4) ._br_TNFa(brec=5) ._br_TRADD(bDD1=4, bDD2=1) ._br_TRAF(brip=3, bciap=6, zfinger=None) ._br_cIAP(btraf=6) <=> CYLD(btraf=1, state='U') ._br_RIP1(bDD=2, btraf=4, bRHIM=3, bMLKL=None, state='ub') ._br_RIP3(bRHIM=3, state='po4') ._br_TNFR1(blig=6, bDD=5) ._br_TNFa(brec=6) ._br_TRADD(bDD1=5, bDD2=2) ._br_TRAF(brip=4, bciap=7, zfinger=1) ._br_cIAP(btraf=7)  (default)

77. r408
   CYLD(btraf=1, state='U') ._br_RIP1(bDD=2, btraf=4, bRHIM=3, bMLKL=None, state='ub') ._br_RIP3(bRHIM=3, state='po4') ._br_TNFR1(blig=6, bDD=5) ._br_TNFa(brec=6) ._br_TRADD(bDD1=5, bDD2=2) ._br_TRAF(brip=4, bciap=7, zfinger=1) ._br_cIAP(btraf=7) => CYLD(btraf=1, state='U') ._br_RIP1(bDD=2, btraf=4, bRHIM=3, bMLKL=None, state='unmod') ._br_RIP3(bRHIM=3, state='po4') ._br_TNFR1(blig=6, bDD=5) ._br_TNFa(brec=6) ._br_TRADD(bDD1=5, bDD2=2) ._br_TRAF(brip=4, bciap=7, zfinger=1) ._br_cIAP(btraf=7)  (default)

78. r261
   TNFR1(blig=1, bDD=None) ._br_TNFa(brec=1) + CYLD(btraf=1, state='U') ._br_RIP1(bDD=2, btraf=4, bRHIM=3, bMLKL=None, state='unmod') ._br_RIP3(bRHIM=3, state='po4') ._br_TRADD(bDD1=None, bDD2=2) ._br_TRAF(brip=4, bciap=5, zfinger=1) ._br_cIAP(btraf=5) <=> CYLD(btraf=1, state='U') ._br_RIP1(bDD=2, btraf=4, bRHIM=3, bMLKL=None, state='unmod') ._br_RIP3(bRHIM=3, state='po4') ._br_TNFR1(blig=6, bDD=5) ._br_TNFa(brec=6) ._br_TRADD(bDD1=5, bDD2=2) ._br_TRAF(brip=4, bciap=7, zfinger=1) ._br_cIAP(btraf=7)  (default)

79. r275
   FADD(bDD=None, bDED1=None, bDED2=None) + CYLD(btraf=1, state='U') ._br_RIP1(bDD=2, btraf=4, bRHIM=3, bMLKL=None, state='unmod') ._br_RIP3(bRHIM=3, state='po4') ._br_TNFR1(blig=6, bDD=5) ._br_TNFa(brec=6) ._br_TRADD(bDD1=5, bDD2=2) ._br_TRAF(brip=4, bciap=7, zfinger=1) ._br_cIAP(btraf=7) => TNFR1(blig=2, bDD=1) ._br_TNFa(brec=2) ._br_TRADD(bDD1=1, bDD2=None) + CYLD(btraf=1, state='U') ._br_TRAF(brip=None, bciap=2, zfinger=1) ._br_cIAP(btraf=2) + FADD(bDD=1, bDED1=None, bDED2=None) ._br_RIP1(bDD=1, btraf=None, bRHIM=2, bMLKL=None, state='unmod') ._br_RIP3(bRHIM=2, state='po4')  (default)

80. r285
   proC8(bDED=None) + FADD(bDD=1, bDED1=None, bDED2=None) ._br_RIP1(bDD=1, btraf=None, bRHIM=2, bMLKL=None, state='unmod') ._br_RIP3(bRHIM=2, state='po4') <=> FADD(bDD=1, bDED1=2, bDED2=None) ._br_RIP1(bDD=1, btraf=None, bRHIM=3, bMLKL=None, state='unmod') ._br_RIP3(bRHIM=3, state='po4') ._br_proC8(bDED=2)  (default)